Pflur (auz107/DS_Lab): LPS
Organism: an organism or community that the file does not name
27 reactions and 23 genes.

reaction | equation | compartment | EC | gene rule | PMID
acyl-[acyl-carrier-protein]--UDP-N-acetylglucosamine O-acyltransferase | (R)-3-Hydroxytetradecanoyl-[acyl-carrier protein] + UDP-N-acetyl-D-glucosamine => ACP + UDP-3-O-(3-hydroxymyristoyl)-N-acetylglucosamine | cytoplasm | 2.3.1.129 | 1_PFLU1282 | -
LpxD; UDP-3-O-[3-hydroxymyristoyl] glucosamine N-acyltransferase | (R)-3-Hydroxytetradecanoyl-[acyl-carrier protein] + UDP-3-O-(3-hydroxymyristoyl)glucosamine <=> ACP + UDP-2,3-bis(3-hydroxymyristoyl)glucosamine | cytoplasm | 2.3.1.- | 1_PFLU1280 | -
lipid A biosynthesis lauroyl acyltransferase__lipid A biosynthesis lauroyl acyltransferase | Dodecanoyl-ACP (n-C12:0ACP) + KDO2-lipid IVA <=> ACP + KDO2-(lauroyl)-lipid IVA | cytoplasm | 2.3.1.- | (1_PFLU0013) or (1_PFLU4368) | -
palmitoleoyl acyltransferase__palmitoleoyl acyltransferase | cis-hexadec-9-enoyl-[acyl-carrier protein] (n-C16:1) + KDO2-lipid IVA <=> ACP + KDO2-(palmitoleoyl)-lipid IVA | cytoplasm | 2.3.1.- | (1_PFLU4368) or (1_PFLU0013) | -
myristoyl-acyl carrier protein (ACP)-dependent acyltransferase | KDO2-(lauroyl)-lipid IVA + myristoylACP <=> ACP + KDO2-lipid A | cytoplasm | 2.3.1.- | 1_PFLU4368 | -
myristoyl-acyl carrier protein (ACP)-dependent acyltransferase__myristoyl-acyl carrier protein (ACP)-dependent acyltransferase | KDO2-(palmitoleoyl)-lipid IVA + myristoylACP <=> ACP + KDO2-lipid A, cold adapted | cytoplasm | 2.3.1.- | (1_PFLU4368) or (1_PFLU0013) | -
WaaC / RfaC; lipopolysaccharide heptosyltransferase-1 | ADP-L-glycero-D-manno-heptose + KDO2-lipid A <=> ADP + heptosyl-KDO2-lipid A | cytoplasm | 2.4.-.- | 1_PFLU0463 | -
ADP-heptose--LPS heptosyltransferase II | ADP-L-glycero-D-manno-heptose + heptosyl-KDO2-lipid A <=> ADP + heptosyl2-KDO2-lipid A | cytoplasm | - | 1_PFLU0462 | -
lipopolysaccharide glucosyltransferase I | heptosyl2-KDO2-lipid A + UDP-D-glucose <=> glucosyl-heptosyl2-KDO2-lipid A + UDP | cytoplasm | 2.4.1.58 | 1_PFLU0464 | -
lipopolysaccharide core biosynthesis protein | ATP + glucosyl-heptosyl2-KDO2-lipid A <=> ADP + glucosyl-heptosyl2-KDO2-lipid A-phosphate | cytoplasm | 2.7.1.- | 1_PFLU0465 | -
lipid-A-disaccharide synthase | 2,3-bis(3-hydroxymyristoyl)-beta-D-glucosaminyl 1-phosphate + UDP-2,3-bis(3-hydroxymyristoyl)glucosamine => lipid A disaccharide + UDP | cytoplasm | 2.4.1.182 | 1_PFLU1283 | -
tetraacyldisaccharide 4'-kinase | ATP + lipid A disaccharide => ADP + lipid IVA | cytoplasm | 2.7.1.130 | 1_PFLU3772 | -
3-deoxy-d-manno-octulosonic-acid transferase | CMP-3-deoxy-D-manno-octulosonate + lipid IVA <=> (KDO)-lipid IVA + CMP | cytoplasm | 2.-.-.- | 1_PFLU0490 | -
KDO transferase | (KDO)-lipid IVA + CMP-3-deoxy-D-manno-octulosonate <=> CMP + KDO2-lipid IVA | cytoplasm | 2.-.-.- | 1_PFLU0490 | -
UDP-2,3-diacylglucosamine hydrolase | UDP-2,3-bis(3-hydroxymyristoyl)glucosamine <=> 2,3-bis(3-hydroxymyristoyl)-beta-D-glucosaminyl 1-phosphate + UMP | cytoplasm | - | 1_PFLU3874 | -
LpxC; UDP-3-O-[3-hydroxymyristoyl] N-acetylglucosamine deacetylase | UDP-3-O-(3-hydroxymyristoyl)-N-acetylglucosamine <=> acetate + UDP-3-O-(3-hydroxymyristoyl)glucosamine | cytoplasm | - | 1_PFLU0953 | -
2-dehydro-3-deoxyphosphooctonate aldolase | D-arabinose 5-phosphate + phosphoenolpyruvate => 3-deoxy-D-manno-octulosonate 8-P + phosphate | cytoplasm | 2.5.1.55 | 1_PFLU1290 | -
3-deoxy-D-manno-octulosonate 8-phosphate phosphatase | 3-deoxy-D-manno-octulosonate 8-P => 3-deoxy-D-manno-octulosonate + phosphate | cytoplasm | 3.1.3.45 | 1_PFLU0886 | -
3-deoxy-manno-octulosonate cytidylyltransferase | 3-deoxy-D-manno-octulosonate + CTP => CMP-3-deoxy-D-manno-octulosonate + diphosphate | cytoplasm | 2.7.7.38 | 1_PFLU3770 | -
arabinose 5-phosphate isomerase | D-arabinose 5-phosphate <=> D-ribulose-5-phosphate | cytoplasm | 5.3.1.13 | 1_PFLU0887 | -
D-sedoheptulose 7-phosphate isomerase | D-sedoheptulose-7-phosphate <=> D-alpha,beta-D-heptose-7-phosphate | cytoplasm | - | 1_PFLU0933 | -
bifunctional protein HldE - core lipopolysaccharide biosynthesis | ATP + D-alpha,beta-D-heptose-7-phosphate <=> ADP + D-beta-D-heptose-1,7-bisphosphate | cytoplasm | - | 1_PFLU0482 | -
D,D-heptose 1,7-bisphosphate phosphatase | D-beta-D-heptose-1,7-bisphosphate => D-beta-D-heptose-1-phosphate + phosphate | cytoplasm | - | 1_PFLU0009 | -
bifunctional protein HldE - core lipopolysaccharide biosynthesis | ATP + D-beta-D-heptose-1-phosphate => ADP-D-glycero-D-manno-heptose + diphosphate | cytoplasm | - | 1_PFLU0482 | -
ADP-L-glycero-D-mannoheptose-6-epimerase | ADP-D-glycero-D-manno-heptose => ADP-L-glycero-D-manno-heptose | cytoplasm | 5.1.3.20 | 1_PFLU0483 | -
putative dTDP-4-dehydrorhamnose reductase | dTDP-alpha-L-rhamnose + NADP+ <=> dTDP-4-dehydro-6-deoxy-L-mannose + NADPH | cytoplasm | 1.1.1.133 | 1_PFLU0288 | -
UDP-N-acetylglucosamine2-epimerase | UDP-N-acetyl-D-glucosamine <=> UDP-N-acetyl-D-mannosamine | cytoplasm | 5.1.3.14 | 1_PFLU1659 | -